One subsystem of iCTH669 (maranasgroup/iCTH669), a genome-scale metabolic model of an organism or community that the file does not name: 13 reactions and 18 genes.
The model file names no subsystems; reactions are grouped by the subsystem or pathway that their identifiers have in BiGG, VMH, KEGG or MetaCyc, so a group may be only a fragment of its pathway.

reaction | equation | compartment | EC | gene rule | PMID
Phenylalanine transaminase | 2 Oxoglutarate c + L Phenylalanine c <-> L Glutamate c + Phenylpyruvate_c | cytosol | 2.6.1.1, 2.6.1.5, 2.6.1.9, 2.6.1.57 | GenBank_aminotransferase_class_I_and_II_Clo1313_1467 or GenBank_aminotransferase_class_I_and_II_Clo1313_1657 or GenBank_histidinol__phosphate_aminotransferase_Clo1313_0424 or GenBank_histidinol__phosphate_aminotransferase_Clo1313_1619 | -
Tyrosine transaminase | 2 Oxoglutarate c + L Tyrosine c <-> p hydroxyphenylpyruvate c + L Glutamate c | cytosol | 2.6.1.1, 2.6.1.5, 2.6.1.9, 2.6.1.57 | GenBank_aminotransferase_class_I_and_II_Clo1313_1467 or GenBank_aminotransferase_class_I_and_II_Clo1313_1657 or GenBank_histidinol__phosphate_aminotransferase_Clo1313_0424 or GenBank_histidinol__phosphate_aminotransferase_Clo1313_1619 | -
Anthranilate synthase | Chorismate_c + L Glutamine c -> Anthranilate_c + L Glutamate c + H plus c + Pyruvate_c | cytosol | 4.1.3.27 | GenBank_glutamine_amidotransferase_of_anthranilate_synthase_Clo1313_1345 | -
Anthranilate phosphoribosyltransferase | Anthranilate_c + 5-Phospho-alpha-D-ribose 1-diphosphate -> H plus c + PPi_c + N 5 phosphoribosyl anthranilate c | cytosol | 2.4.2.18 | GenBank_anthranilate_phosphoribosyltransferase_Clo1313_1346 | -
Prephenate dehydratase | H plus c + Prephenate_c -> CO2_c + H2O_c + Phenylpyruvate_c | cytosol | 4.2.1.51, 4.2.1.91 | GenBank_Prephenate_dehydratase_Clo1313_2933 | -
Quinate dehydrogenase | 5 Dehydroquinate c + H plus c + NADH_c -> NAD_c + Quinate_c | cytosol | 1.1.1.24, 1.1.1.282 | GenBank_shikimate_5__dehydrogenase_Clo1313_1366 | -
Prephenate dehydrogenase | NAD_c + Prephenate_c -> p hydroxyphenylpyruvate c + CO2_c + NADH_c | cytosol | 1.3.1.12 | GenBank_Prephenate_dehydrogenase_Clo1313_2469 | -
Indole-3-glycerol-phosphate synthase | 1 2 carboxyphenylamino 1 deoxyribulose 5 phosphate c + H plus c -> Indoleglycerol phosphate c + CO2_c + H2O_c | cytosol | 4.1.1.48 | GenBank_Indole__3__glycerol__phosphate_synthase_Clo1313_1347 | -
Tryptophan synthase (indoleglycerol phosphate) | Indoleglycerol phosphate c -> Glyceraldehyde3 phosphate c + indol_c | cytosol | 4.1.2.8, 4.2.1.20 | GenBank_tryptophan_synthase,_beta_subunit_Clo1313_0836 or GenBank_tryptophan_synthase,_alpha_subunit_Clo1313_0837 or GenBank_pyridoxal__phosphate_dependent_TrpB__like_enzyme_Clo1313_1046 | -
Tryptophan synthase (indole) | indol_c + L Serine c -> H2O_c + L Tryptophan c | cytosol | 4.2.1.20 | GenBank_tryptophan_synthase,_beta_subunit_Clo1313_0836 or GenBank_tryptophan_synthase,_alpha_subunit_Clo1313_0837 or GenBank_pyridoxal__phosphate_dependent_TrpB__like_enzyme_Clo1313_1046 | -
Chorismate mutase | Chorismate_c -> Prephenate_c | cytosol | 5.4.99.5 | GenBank_amino_acid__binding_ACT_domain_protein_Clo1313_0871 or GenBank_chorismate_mutase_Clo1313_1513 | -
3-dehydroquinate synthase | DAHP_c -> 5 Dehydroquinate c + Phosphate_c | cytosol | 4.2.3.4 | GenBank_3__dehydroquinate_synthase_Clo1313_1435 | -
3-phosphoshikimate 1-carboxyvinyltransferase | Phosphoenolpyruvate_c + 3 phosphoshikimate c -> 5 O 1 Carboxyvinyl 3 phosphoshikimate c + Phosphate_c | cytosol | 2.5.1.19 | GenBank_3__phosphoshikimate_1__carboxyvinyltransferase_Clo1313_0636 or GenBank_3__phosphoshikimate_1__carboxyvinyltransferase_Clo1313_2470 | -

Genes: GenBank_tryptophan_synthase,_beta_subunit_Clo1313_0836, GenBank_tryptophan_synthase,_alpha_subunit_Clo1313_0837, GenBank_pyridoxal__phosphate_dependent_TrpB__like_enzyme_Clo1313_1046, GenBank_aminotransferase_class_I_and_II_Clo1313_1467, GenBank_aminotransferase_class_I_and_II_Clo1313_1657, GenBank_histidinol__phosphate_aminotransferase_Clo1313_0424, GenBank_histidinol__phosphate_aminotransferase_Clo1313_1619, GenBank_glutamine_amidotransferase_of_anthranilate_synthase_Clo1313_1345, GenBank_anthranilate_phosphoribosyltransferase_Clo1313_1346, GenBank_Prephenate_dehydratase_Clo1313_2933, GenBank_amino_acid__binding_ACT_domain_protein_Clo1313_0871, GenBank_chorismate_mutase_Clo1313_1513, GenBank_Prephenate_dehydrogenase_Clo1313_2469, GenBank_shikimate_5__dehydrogenase_Clo1313_1366, GenBank_3__dehydroquinate_synthase_Clo1313_1435, GenBank_3__phosphoshikimate_1__carboxyvinyltransferase_Clo1313_0636, GenBank_3__phosphoshikimate_1__carboxyvinyltransferase_Clo1313_2470, GenBank_Indole__3__glycerol__phosphate_synthase_Clo1313_1347

Subsystem: Tyrosine, Tryptophan, and Phenylalanine Metabolism